One subsystem of AGORA2 Streptococcus dysgalactiae subsp equisimilis AC 2713, a genome-scale metabolic model of Streptococcus dysgalactiae subsp equisimilis AC 2713, version 2.01: 7 reactions and 9 genes.

- 5-hydroxy-L-tryptophan + proton -> Carbon dioxide + Serotonin in the cytosol. 5-Hydroxy-L-Tryptophan Decarboxy-Lyase (EC 4.1.1.28), encoded by SDSE_RS13685 or WP_003054226.1. MetaNetX MNXR95078.
- 5-hydroxykynurenine + proton -> 5-Hydroxykynurenamine + Carbon dioxide in the cytosol. 5-Hydroxykynurenamine Decarboxy-Lyase (EC 4.1.1.28), encoded by WP_003054226.1 or SDSE_RS13685. MetaNetX MNXR279.
- 2 Acetyl-CoA <-> Acetoacetyl-CoA + Coenzyme A in the cytosol. Acetyl Coenzyme A C-Acetyltransferase (EC 2.3.1.9), encoded by (SDSE_RS13375 or SDSE_RS18990) or (SDSE_RS13375 or WP_015057982.1 or SDSE_RS18990 or WP_015057397.1). Rhea 21039; KEGG R00238; MetaNetX MNXR95194.
- 7,8-Dihydro-7,8-dihydroxykynurenate + Nicotinamide adenine dinucleotide <-> 7,8-Dihydroxykynurenate + Nicotinamide adenine dinucleotide - reduced in the cytosol. 7,8-dihydro-7,8-dihydroxykynurenate:NAD+ oxidoreductase, encoded by WP_015057907.1.
- 5-(beta-Formylethyl)-4,6-dihydroxypicolinate + Water + Nicotinamide adenine dinucleotide phosphate <-> 5-(beta-Carboxyethyl)-4,6-dihydroxypicolinate + 2 proton + Nicotinamide adenine dinucleotide phosphate - reduced in the cytosol. 5-(2-Formylethyl)-4,6-dihydroxypicolinate: NADP+ Oxidoreductase, encoded by SDSE_RS15560 or WP_015057585.1.
- 5-(beta-Formylethyl)-4,6-dihydroxypicolinate + Water + Nicotinamide adenine dinucleotide <-> 5-(beta-Carboxyethyl)-4,6-dihydroxypicolinate + 2 proton + Nicotinamide adenine dinucleotide - reduced in the cytosol. 5-(2-Formylethyl)-4,6-dihydroxypicolinate: NAD+ Oxidoreductase, encoded by WP_015057585.1 or SDSE_RS15560.
- proton + L-tryptophan -> Carbon dioxide + Tryptamine in the cytosol. L-Tryptophan Decarboxy-Lyase (EC 4.1.1.28), encoded by SDSE_RS13685 or WP_003054226.1. Rhea 30342; KEGG R00685; MetaNetX MNXR101250.

Genes: SDSE_RS13685, WP_003054226.1, SDSE_RS13375, SDSE_RS18990, WP_015057982.1, WP_015057397.1, WP_015057907.1, SDSE_RS15560, WP_015057585.1

Subsystem: Tryptophan metabolism